Inositol phosphate metabolism in an organism or community that the file does not name
Subsystem of gapfilled_cpd15432_c0 (C-CoMP-STC/GEM-mit1002), a genome-scale metabolic model of an organism or community that the file does not name. It holds 3 reactions and 1 gene.
The model file names no subsystems; reactions are grouped by the subsystem or pathway that their identifiers have in BiGG, VMH, KEGG or MetaCyc, so a group may be only a fragment of its pathway.

1. 1D-myo-Inositol 1-phosphate phosphohydrolase (rxn00881_c0), EC 3.1.3.25
   H2O + Inositol 1-phosphate -> Phosphate + L-Inositol  (cytosol)
   Genes: 2709

2. 1D-myo-Inositol 4-phosphate phosphohydrolase (rxn00882_c0), EC 3.1.3.25
   H2O + Inositol 4-phosphate -> Phosphate + L-Inositol  (cytosol)
   Genes: 2709

3. 3D-(3,5/4)-Trihydroxycyclohexane-1,2-dione acylhydrolase (decyclizing) (rxn12147_c0), EC 3.7.1.-, 3.7.1.22
   H+ + 5-Deoxy glucuronic acid -> H2O + DKDI  (cytosol)